1019.4 (emmamglass/ProbioticsAndWomensHealth): Nitrogen metabolism
Organism: Capnocytophaga sputigena
7 reactions and 11 genes.
The model file names no subsystems; reactions are grouped by the subsystem or pathway that their identifiers have in BiGG, VMH, KEGG or MetaCyc, so a group may be only a fragment of its pathway.
Identifiers like capf:FOC45_08030 are KEGG genes, often of other species, which seem to stand in for this genome's matching genes.

1. ATP:carbamate phosphotransferase (rxn01016_c), EC 2.7.2.2
   Carbamate + ATP ⇌ ADP + Carbamoylphosphate  (cytosol)
   Genes: haxi:HAALTHF_04080n or capf:FOC45_08030 or cspu:CGC55_12580

2. ammonia:ferricytochrome-c oxidoreductase (rxn03978_c), EC 1.7.2.2
   6 Cytochrome c3+ + 2 H2O + NH3 ⇌ Nitrite + 6 Cytochrome c2+ + 7 H+  (cytosol)
   Genes: adp:NCTC12871_01190 or cspu:CGC55_08600 or cspu:CGC55_08595

3. ammonium-hydroxide:NADP+ oxidoreductase (rxn14028_c), EC 1.7.1.4
   3 NADH + 4 H+ + Nitrite → NH4OH + H2O + 3 NAD  (cytosol)
   Genes: tma:TM0754

4. Nitrite Reductase (No-Forming) (rxn35316_c), EC 1.7.2.1
   H+ + Nitrite + Cytochrome c2+ ⇌ NO + H2O + Cytochrome c3+  (cytosol)
   Genes: capn:CBG49_08855 or pbh:AAW51_4186

5. Nitric-Oxide:Oxidized Azurin Oxidoreductase (rxn05890_c), EC 1.7.2.1
   Oxidized azurin + H2O + NO ⇌ Reduced azurin + H+ + Nitrite  (cytosol)
   Genes: capn:CBG49_08855 or pbh:AAW51_4186

6. rxn40264_c
   NH3 + Nitrite → 2 H2O + H+ + N2  (cytosol)

7. reduced ferredoxin:dinitrogen oxidoreductase (ATP-hydrolysing) (rxn06874_c), EC 1.18.6.1
   N2 + 8 Reducedferredoxin + 16 H2O + 16 ATP ⇌ 8 Oxidizedferredoxin + H2 + 16 ADP + 16 Phosphate + 2 NH3 + 6 H+  (cytosol)
   Genes: mvn:Mevan_1152 or taci:TDSAC_1033

Genes: haxi:HAALTHF_04080n, capf:FOC45_08030, cspu:CGC55_12580, adp:NCTC12871_01190, cspu:CGC55_08600, cspu:CGC55_08595, tma:TM0754, mvn:Mevan_1152, taci:TDSAC_1033, capn:CBG49_08855, pbh:AAW51_4186